acIII-FNE-F8 (celawson87/reverseEcology): Reactions with no subsystem (part 2 of 2)
Organism: an organism or community that the file does not name
257 reactions and 110 genes.

136. 14-methyl-3-oxo-pentadecanoyl-ACP:NADP+ oxidoreductase, EC 1.1.1.0
   NADPH + H+ + 14-methyl-3-oxo-pentadecanoyl-ACP ⇌ NADP + 14-methyl-3-hydroxy-pentadecanoyl-ACP  (cytosol)
   Genes: acIII-FNE-F8_CDS_3241 or acIII-FNE-F8_CDS_3187 or acIII-FNE-F8_CDS_4707 or acIII-FNE-F8_CDS_3672 or acIII-FNE-F8_CDS_3464 or acIII-FNE-F8_CDS_4743 or acIII-FNE-F8_CDS_3011 or acIII-FNE-F8_CDS_3285 or acIII-FNE-F8_CDS_2656 or acIII-FNE-F8_CDS_2495 or acIII-FNE-F8_CDS_3352 or acIII-FNE-F8_CDS_3288 or acIII-FNE-F8_CDS_3192

137. NAD kinase (dTTP), EC 2.7.1.23
   NAD + TTP ⇌ NADP + dTDP  (cytosol)
   Genes: acIII-FNE-F8_CDS_4830

138. Octodecanoyl-ACP:NADP+ oxidoreductase (A-specific), EC 1.3.1.0
   NADPH + H+ + trans-Octodec-2-enoyl-ACP → NADP + Octodecanoyl-ACP  (cytosol)
   Genes: acIII-FNE-F8_CDS_3692

139. myristoyl-lipoteichoic acid synthesis (n=24), linked, N-acetylglucosamine substituted, EC 2.7.8.-
   24 UDP-N-acetylglucosamine + Myristoyllipoteichoic acid (n=24), linked, unsubstituted ⇌ 24 UDP + Myristoyllipoteichoic acid (n=24), linked, N-acetyl-D-glucosamine  (cytosol)
   Genes: acIII-FNE-F8_CDS_4006

140. Lysophospholipase L2 (2-acylglycerophosphoethanolamine, n-C14:1), EC 3.1.1.5
   H2O + 2-Acyl-sn-glycero-3-phosphoethanolamine tetradec-7-enoyl → H+ + Glycerophosphoethanolamine + tetradecenoate  (cytosol)
   Genes: acIII-FNE-F8_CDS_3225

141. FACOAL150(ISO), EC 6.2.1.3
   ATP + CoA + H+ + fa3 → PPi + AMP + fa3coa  (cytosol)
   Genes: acIII-FNE-F8_CDS_4655 or acIII-FNE-F8_CDS_2982 or acIII-FNE-F8_CDS_2276

142. Undecaprenyl-diphospho-N-acetylmuramoyl-(N-acetylglucosamine)-, EC 6.3.1.2
   ATP + NH3 + Undecaprenyl-diphospho-N-acetylmuramoyl--N-acetylglucosamine-L-ala-D-glu-meso-2-6-diaminopimeloyl-D-ala-D-ala → ADP + Phosphate + H+ + Undecaprenyl-diphospho-N-acetylmuramoyl-(N-acetylglucosamine)-L-alanyl-D-glutaminyl-meso-2,6-diaminopimeloyl-D-alanyl-D-alanine  (cytosol)
   Genes: acIII-FNE-F8_CDS_3807 or acIII-FNE-F8_CDS_3809 or acIII-FNE-F8_CDS_3287

143. rxn03931, EC 3.7.1.-
   H2O + DKDI → H+ + DKH  (cytosol)
   Genes: acIII-FNE-F8_CDS_3547

144. ATP:5-dehydro-2-deoxy-D-gluconate 6-phosphotransferase
   ATP + DKH ⇌ ADP + DKHP  (cytosol)
   Genes: acIII-FNE-F8_CDS_3548 and acIII-FNE-F8_CDS_3550

145. anteisoheptadecanoyl-lipoteichoic acid synthesis (n=24), linked, N-acetylglucosamine substituted, EC 2.7.8.-
   24 UDP-N-acetylglucosamine + Anteisoheptadecanoyllipoteichoic acid (n=24), linked, unsubstituted ⇌ 24 UDP + Anteisoheptadecanoyllipoteichoic acid (n=24), linked, N-acetyl-D-glucosamine  (cytosol)
   Genes: acIII-FNE-F8_CDS_4006

146. 6-methyl-trans-hept-2-enoyl-ACP:NADP+ oxidoreductase (A-specific), EC 1.3.1.0
   NADPH + H+ + 6-methyl-trans-hept-2-enoyl-ACP → NADP + 6-methyl-heptanoyl-ACP  (cytosol)
   Genes: acIII-FNE-F8_CDS_3692

147. 6-methyl-heptanoyl-ACP:malonyl-[acyl-carrier-protein] C-acyltransferase (decarboxylating), EC 2.3.1.0
   H+ + Malonyl-acyl-carrierprotein- + 6-methyl-heptanoyl-ACP → CO2 + ACP + 8-methyl-3-oxo-nonanoyl-ACP  (cytosol)
   Genes: (acIII-FNE-F8_CDS_4484 or acIII-FNE-F8_CDS_3895) and acIII-FNE-F8_CDS_3897

148. 8-methyl-3-oxo-nonanoyl-ACP:NADP+ oxidoreductase, EC 1.1.1.0
   NADPH + H+ + 8-methyl-3-oxo-nonanoyl-ACP ⇌ NADP + 8-methyl-3-hydroxy-nonanoyl-ACP  (cytosol)
   Genes: acIII-FNE-F8_CDS_3241 or acIII-FNE-F8_CDS_3187 or acIII-FNE-F8_CDS_4707 or acIII-FNE-F8_CDS_3672 or acIII-FNE-F8_CDS_3464 or acIII-FNE-F8_CDS_4743 or acIII-FNE-F8_CDS_3011 or acIII-FNE-F8_CDS_3285 or acIII-FNE-F8_CDS_2656 or acIII-FNE-F8_CDS_2495 or acIII-FNE-F8_CDS_3352 or acIII-FNE-F8_CDS_3288 or acIII-FNE-F8_CDS_3192

149. Lysophospholipase L2 (2-acylglycerophosphoglycerol, n-C14:1), EC 3.1.1.5
   H2O + 2-Acyl-sn-glycero-3-phosphoglycerol tetradec-7-enoyl → H+ + Glycerophosphoglycerol + tetradecenoate  (cytosol)
   Genes: acIII-FNE-F8_CDS_3225

150. 1-octadec-7-enoyl-sn-glycerol 3-phosphate O-acyltransferase (n-C18:1), EC 2.3.1.51
   Octadecenoyl-ACP + 1-octadec-11-enoyl-sn-glycerol 3-phosphate → ACP + 1,2-dioctadec-11-enoyl-sn-glycerol 3-phosphate  (cytosol)
   Genes: acIII-FNE-F8_CDS_4298

151. CDP-diacylglycerol synthetase (n-C18:1), EC 2.7.7.41
   CTP + 1,2-dioctadec-11-enoyl-sn-glycerol 3-phosphate ⇌ PPi + CDP-1,2-dioctadec-11-enoylglycerol  (cytosol)
   Genes: acIII-FNE-F8_CDS_3443

152. 14-methyl-trans-pentadec-2-enoyl-ACP:NADP+ oxidoreductase (A-specific), EC 1.3.1.0
   NADPH + H+ + 14-methyl-trans-pentadec-2-enoyl-ACP → NADP + 14-methyl-pentadecanoyl-ACP  (cytosol)
   Genes: acIII-FNE-F8_CDS_3692

153. succinate dehyrdogenase
   FADH2 + Ubiquinone-8 → FAD + Ubiquinol-8  (cytosol)
   Genes: (acIII-FNE-F8_CDS_4547 and acIII-FNE-F8_CDS_4546) or acIII-FNE-F8_CDS_4544 or acIII-FNE-F8_CDS_4545

154. 1-tetradecanoyl-sn-glycerol 3-phosphate O-acyltransferase (n-C12:0), EC 2.3.1.51
   Dodecanoyl-ACP + 1-dodecanoyl-sn-glycerol 3-phosphate → ACP + 1,2-didodecanoyl-sn-glycerol 3-phosphate  (cytosol)
   Genes: acIII-FNE-F8_CDS_4298

155. CDP-diacylglycerol synthetase (n-C12:0), EC 2.7.7.41
   CTP + 1,2-didodecanoyl-sn-glycerol 3-phosphate ⇌ PPi + CDP-1,2-didodecanoylglycerol  (cytosol)
   Genes: acIII-FNE-F8_CDS_3443

156. 13-methyl-trans-tetra-dec-2-enoyl-ACP:NADP+ oxidoreductase (A-specific), EC 1.3.1.0
   NADPH + H+ + 13-methyl-trans-tetra-dec-2-enoyl-ACP → NADP + 13-methyl-tetra-decanoyl-ACP  (cytosol)
   Genes: acIII-FNE-F8_CDS_3692

157. 13-methyl-tetra-decanoyl-ACP:malonyl-[acyl-carrier-protein] C-acyltransferase (decarboxylating), EC 2.3.1.0
   H+ + Malonyl-acyl-carrierprotein- + 13-methyl-tetra-decanoyl-ACP → CO2 + ACP + 15-methyl-3-oxo-hexa-decanoyl-ACP  (cytosol)
   Genes: (acIII-FNE-F8_CDS_4484 or acIII-FNE-F8_CDS_3895) and acIII-FNE-F8_CDS_3897

158. 15-methyl-3-oxo-hexa-decanoyl-ACP:NADP+ oxidoreductase, EC 1.1.1.0
   NADPH + H+ + 15-methyl-3-oxo-hexa-decanoyl-ACP ⇌ NADP + 15-methyl-3-hydroxy-hexa-decanoyl-ACP  (cytosol)
   Genes: acIII-FNE-F8_CDS_3241 or acIII-FNE-F8_CDS_3187 or acIII-FNE-F8_CDS_4707 or acIII-FNE-F8_CDS_3672 or acIII-FNE-F8_CDS_3464 or acIII-FNE-F8_CDS_4743 or acIII-FNE-F8_CDS_3011 or acIII-FNE-F8_CDS_3285 or acIII-FNE-F8_CDS_2656 or acIII-FNE-F8_CDS_2495 or acIII-FNE-F8_CDS_3352 or acIII-FNE-F8_CDS_3288 or acIII-FNE-F8_CDS_3192

159. 2-Acetolactate methylmutase, EC 5.4.99.3
   ALCTT ⇌ 2-Oxo-3-hydroxyisovalerate  (cytosol)
   Genes: acIII-FNE-F8_CDS_4400

160. PPTT, EC 2.5.1.-, 2.5.1.33
   Isopentenyldiphosphate + pendp → PPi + all-trans-Hexaprenyl diphosphate  (cytosol)
   Genes: acIII-FNE-F8_CDS_3341

161. trans-hexaprenyltranstransferase, EC 2.5.1.-, 2.5.1.30
   Isopentenyldiphosphate + all-trans-Hexaprenyl diphosphate → PPi + all-trans-Heptaprenyl diphosphate  (cytosol)
   Genes: acIII-FNE-F8_CDS_3341

162. rxn12008, EC 2.5.1.-
   Isopentenyldiphosphate + all-trans-Heptaprenyl diphosphate → PPi + Farnesylfarnesylgeraniol  (cytosol)
   Genes: acIII-FNE-F8_CDS_3341

163. (E)-octaprenyl-diphosphate:isopentenyl-diphosphate, EC 2.5.1.-, 2.5.1.84, 2.5.1.85
   Isopentenyldiphosphate + Farnesylfarnesylgeraniol → PPi + Solanesyl diphosphate  (cytosol)
   Genes: acIII-FNE-F8_CDS_3341

164. 4-methyl-trans-hex-2-enoyl-ACP:NADP+ oxidoreductase (A-specific), EC 1.3.1.0
   NADPH + H+ + 4-methyl-trans-hex-2-enoyl-ACP → NADP + 4-methyl-hexanoyl-ACP  (cytosol)
   Genes: acIII-FNE-F8_CDS_3692

165. 4-methyl-hexanoyl-ACP:malonyl-[acyl-carrier-protein] C-acyltransferase (decarboxylating), EC 2.3.1.0
   H+ + Malonyl-acyl-carrierprotein- + 4-methyl-hexanoyl-ACP → CO2 + ACP + 6-methyl-3-oxo-octanoyl-ACP  (cytosol)
   Genes: (acIII-FNE-F8_CDS_4484 or acIII-FNE-F8_CDS_3895) and acIII-FNE-F8_CDS_3897

166. 6-methyl-3-oxo-octanoyl-ACP:NADP+ oxidoreductase, EC 1.1.1.0
   NADPH + H+ + 6-methyl-3-oxo-octanoyl-ACP ⇌ NADP + 6-methyl-3-hydroxy-octanoyl-ACP  (cytosol)
   Genes: acIII-FNE-F8_CDS_3241 or acIII-FNE-F8_CDS_3187 or acIII-FNE-F8_CDS_4707 or acIII-FNE-F8_CDS_3672 or acIII-FNE-F8_CDS_3464 or acIII-FNE-F8_CDS_4743 or acIII-FNE-F8_CDS_3011 or acIII-FNE-F8_CDS_3285 or acIII-FNE-F8_CDS_2656 or acIII-FNE-F8_CDS_2495 or acIII-FNE-F8_CDS_3352 or acIII-FNE-F8_CDS_3288 or acIII-FNE-F8_CDS_3192

167. palmitoyl-1-acylglycerol-3-phosphate O-acyltransferase, EC 2.3.1.51
   Palmitoyl-CoA + 1-hexadecanoyl-sn-glycerol 3-phosphate → CoA + 1,2-dihexadecanoyl-sn-glycerol 3-phosphate  (cytosol)
   Genes: acIII-FNE-F8_CDS_4298

168. CDP-diacylglycerol synthetase (n-C16:0), EC 2.7.7.41
   CTP + 1,2-dihexadecanoyl-sn-glycerol 3-phosphate ⇌ PPi + CDP-1,2-dihexadecanoylglycerol  (cytosol)
   Genes: acIII-FNE-F8_CDS_3443

169. isohexadecanoyl-lipoteichoic acid synthesis (n=24), linked, N-acetylglucosamine substituted, EC 2.7.8.-
   24 UDP-N-acetylglucosamine + Isohexadecanoyllipoteichoic acid (n=24), linked, unsubstituted ⇌ 24 UDP + Isohexadecanoyllipoteichoic acid (n=24), linked, N-acetyl-D-glucosamine  (cytosol)
   Genes: acIII-FNE-F8_CDS_4006

170. stearoyl-lipoteichoic acid synthesis (n=24), linked, N-acetylglucosamine substituted, EC 2.7.8.-
   24 UDP-N-acetylglucosamine + Stearoyllipoteichoic acid (n=24), linked, unsubstituted ⇌ 24 UDP + Stearoyllipoteichoic acid (n=24), linked, N-acetyl-D-glucosamine  (cytosol)
   Genes: acIII-FNE-F8_CDS_4006

171. FACOAL160(ISO), EC 6.2.1.3
   ATP + CoA + H+ + fa6 → PPi + AMP + fa6coa  (cytosol)
   Genes: acIII-FNE-F8_CDS_4655 or acIII-FNE-F8_CDS_2982 or acIII-FNE-F8_CDS_2276

172. 14-methyl-trans-hexa-dec-2-enoyl-ACP:NADP+ oxidoreductase (A-specific), EC 1.3.1.0
   NADPH + H+ + 14-methyl-trans-hexa-dec-2-enoyl-ACP → NADP + 14-methyl-hexa-decanoyl-ACP  (cytosol)
   Genes: acIII-FNE-F8_CDS_3692

173. Dihydrolipoamide:NAD+ oxidoreductase, EC 1.8.1.4
   NAD + Dihydrolipoamide ⇌ NADH + H+ + Lipoamide  (cytosol)
   Genes: acIII-FNE-F8_CDS_4528 or acIII-FNE-F8_CDS_3802

174. Sulfate adenyltransferase
   H2O + ATP + GTP + Sulfate ⇌ Phosphate + PPi + GDP + APS  (cytosol)
   Genes: acIII-FNE-F8_CDS_2717 and acIII-FNE-F8_CDS_2716

175. 15-methyl-trans-hexa-dec-2-enoyl-ACP:NADP+ oxidoreductase (A-specific), EC 1.3.1.0
   NADPH + H+ + 15-methyl-trans-hexa-dec-2-enoyl-ACP → NADP + 15-methyl-hexa-decanoyl-ACP  (cytosol)
   Genes: acIII-FNE-F8_CDS_3692

176. 1-hexadecanoyl-sn-glycerol 3-phosphate O-acyltransferase (n-C16:0), EC 2.3.1.51
   Palmitoyl-ACP + 1-hexadecanoyl-sn-glycerol 3-phosphate → ACP + 1,2-dihexadecanoyl-sn-glycerol 3-phosphate  (cytosol)
   Genes: acIII-FNE-F8_CDS_4298

177. Teichoic acid (glucose substituted) export, EC 3.6.3.40
   Prenol-45n teichoic acid-glucose substituted + Peptidoglycan polymer (n-1 subunits) ⇌ Undecaprenylphosphate + glycerol teichoic acid (n=45), linked, glucose substituted  (cytosol)
   Genes: (acIII-FNE-F8_CDS_3842 or acIII-FNE-F8_CDS_4502) and unknown gene

178. Teichoic acid (unsubstituted) export, EC 3.6.3.40
   Prenol-45n teichoic acid + Peptidoglycan polymer (n-1 subunits) ⇌ Undecaprenylphosphate + glycerol teichoic acid (n=45), linked, unsubstituted  (cytosol)
   Genes: (acIII-FNE-F8_CDS_3842 or acIII-FNE-F8_CDS_4502) and unknown gene

179. Teichoic acid (D-alanine substituted) export, EC 3.6.3.40
   Prenol-45n teichoic acid-alanine substituted + Peptidoglycan polymer (n-1 subunits) ⇌ Undecaprenylphosphate + glycerol teichoic acid (n=45), linked, D-ala substituted  (cytosol)
   Genes: (acIII-FNE-F8_CDS_3842 or acIII-FNE-F8_CDS_4502) and unknown gene

180. FACOAL170(ISO), EC 6.2.1.3
   ATP + CoA + H+ + fa11 → PPi + AMP + fa11coa  (cytosol)
   Genes: acIII-FNE-F8_CDS_4655 or acIII-FNE-F8_CDS_2982 or acIII-FNE-F8_CDS_2276

181. citrate hydro-lyase, EC 4.2.1.3
   Citrate ⇌ Isocitrate  (cytosol)
   Genes: unknown genes and acIII-FNE-F8_CDS_3782 and unknown gene and acIII-FNE-F8_CDS_3782

182. NG,NG-Dimethyl-L-arginine dimethylamidohydrolase, EC 3.5.3.18
   H2O + NG,NG-Dimethyl-L-arginine → Citrulline + (CH3)2NH  (cytosol)
   Genes: acIII-FNE-F8_CDS_2741 or acIII-FNE-F8_CDS_3172

183. L-Lactate dehydrogenase (ubiquinone), EC 1.1.2.3
   L-Lactate + Ubiquinone-8 → Pyruvate + Ubiquinol-8  (cytosol)
   Genes: acIII-FNE-F8_CDS_4729 or acIII-FNE-F8_CDS_4086

184. 2-Acetolactate pyruvate-lyase (carboxylating), EC 2.2.1.6
   TPP + ALCTT ⇌ Pyruvate + 2-Hydroxyethyl-ThPP  (cytosol)
   Genes: acIII-FNE-F8_CDS_4402 and acIII-FNE-F8_CDS_4401

185. (S)-2-Aceto-2-hydroxybutanoate pyruvate-lyase (carboxylating), EC 2.2.1.6
   2-Oxobutyrate + 2-Hydroxyethyl-ThPP ⇌ TPP + 2-Aceto-2-hydroxybutanoate  (cytosol)
   Genes: acIII-FNE-F8_CDS_4402 and acIII-FNE-F8_CDS_4401

186. 8-methyl-trans-dec-2-enoyl-ACP:NADP+ oxidoreductase (A-specific), EC 1.3.1.0
   NADPH + H+ + 8-methyl-trans-dec-2-enoyl-ACP → NADP + 8-methyl-decanoyl-ACP  (cytosol)
   Genes: acIII-FNE-F8_CDS_3692

187. 8-methyl-decanoyl-ACP:malonyl-[acyl-carrier-protein] C-acyltransferase (decarboxylating), EC 2.3.1.0
   H+ + Malonyl-acyl-carrierprotein- + 8-methyl-decanoyl-ACP → CO2 + ACP + 10-methyl-3-oxo-dodecanoyl-ACP  (cytosol)
   Genes: (acIII-FNE-F8_CDS_4484 or acIII-FNE-F8_CDS_3895) and acIII-FNE-F8_CDS_3897

188. 10-methyl-3-oxo-dodecanoyl-ACP:NADP+ oxidoreductase, EC 1.1.1.0
   NADPH + H+ + 10-methyl-3-oxo-dodecanoyl-ACP ⇌ NADP + 10-methyl-3-hydroxy-dodecanoyl-ACP  (cytosol)
   Genes: acIII-FNE-F8_CDS_3241 or acIII-FNE-F8_CDS_3187 or acIII-FNE-F8_CDS_4707 or acIII-FNE-F8_CDS_3672 or acIII-FNE-F8_CDS_3464 or acIII-FNE-F8_CDS_4743 or acIII-FNE-F8_CDS_3011 or acIII-FNE-F8_CDS_3285 or acIII-FNE-F8_CDS_2656 or acIII-FNE-F8_CDS_2495 or acIII-FNE-F8_CDS_3352 or acIII-FNE-F8_CDS_3288 or acIII-FNE-F8_CDS_3192

189. FACOAL140(ISO), EC 6.2.1.3
   ATP + CoA + H+ + fa1 → PPi + AMP + fa1coa  (cytosol)
   Genes: acIII-FNE-F8_CDS_4655 or acIII-FNE-F8_CDS_2982 or acIII-FNE-F8_CDS_2276

190. MECDPDH
   NADH + H+ + 2-C-methyl-D-erythritol2-4-cyclodiphosphate → H2O + NAD + 1-Hydroxy-2-methyl-2-butenyl 4-diphosphate  (cytosol)
   Genes: acIII-FNE-F8_CDS_3967

191. 12-methyl-trans-tetra-dec-2-enoyl-ACP:NADP+ oxidoreductase (A-specific), EC 1.3.1.0
   NADPH + H+ + 12-methyl-trans-tetra-dec-2-enoyl-ACP → NADP + 12-methyl-tetra-decanoyl-ACP  (cytosol)
   Genes: acIII-FNE-F8_CDS_3692

192. 12-methyl-tetra-decanoyl-ACP:malonyl-[acyl-carrier-protein] C-acyltransferase (decarboxylating), EC 2.3.1.0
   H+ + Malonyl-acyl-carrierprotein- + 12-methyl-tetra-decanoyl-ACP → CO2 + ACP + 14-methyl-3-oxo-hexa-decanoyl-ACP  (cytosol)
   Genes: (acIII-FNE-F8_CDS_4484 or acIII-FNE-F8_CDS_3895) and acIII-FNE-F8_CDS_3897

193. 14-methyl-3-oxo-hexa-decanoyl-ACP:NADP+ oxidoreductase, EC 1.1.1.0
   NADPH + H+ + 14-methyl-3-oxo-hexa-decanoyl-ACP ⇌ NADP + 14-methyl-3-hydroxy-hexa-decanoyl-ACP  (cytosol)
   Genes: acIII-FNE-F8_CDS_3241 or acIII-FNE-F8_CDS_3187 or acIII-FNE-F8_CDS_4707 or acIII-FNE-F8_CDS_3672 or acIII-FNE-F8_CDS_3464 or acIII-FNE-F8_CDS_4743 or acIII-FNE-F8_CDS_3011 or acIII-FNE-F8_CDS_3285 or acIII-FNE-F8_CDS_2656 or acIII-FNE-F8_CDS_2495 or acIII-FNE-F8_CDS_3352 or acIII-FNE-F8_CDS_3288 or acIII-FNE-F8_CDS_3192

194. guanylate kinase (GMP:dATP)
   dATP + GMP ⇌ GDP + dADP  (cytosol)
   Genes: acIII-FNE-F8_CDS_3726

195. 5-methyl-trans-hex-2-enoyl-ACP:NADP+ oxidoreductase (A-specific), EC 1.3.1.0
   NADPH + H+ + 5-methyl-trans-hex-2-enoyl-ACP → NADP + 5-methyl-hexanoyl-ACP  (cytosol)
   Genes: acIII-FNE-F8_CDS_3692

196. 5-methyl-hexanoyl-ACP:malonyl-[acyl-carrier-protein] C-acyltransferase (decarboxylating), EC 2.3.1.0
   H+ + Malonyl-acyl-carrierprotein- + 5-methyl-hexanoyl-ACP → CO2 + ACP + 7-methyl-3-oxo-octanoyl-ACP  (cytosol)
   Genes: (acIII-FNE-F8_CDS_4484 or acIII-FNE-F8_CDS_3895) and acIII-FNE-F8_CDS_3897

197. 7-methyl-3-oxo-octanoyl-ACP:NADP+ oxidoreductase, EC 1.1.1.0
   NADPH + H+ + 7-methyl-3-oxo-octanoyl-ACP ⇌ NADP + 7-methyl-3-hydroxy-octanoyl-ACP  (cytosol)
   Genes: acIII-FNE-F8_CDS_3241 or acIII-FNE-F8_CDS_3187 or acIII-FNE-F8_CDS_4707 or acIII-FNE-F8_CDS_3672 or acIII-FNE-F8_CDS_3464 or acIII-FNE-F8_CDS_4743 or acIII-FNE-F8_CDS_3011 or acIII-FNE-F8_CDS_3285 or acIII-FNE-F8_CDS_2656 or acIII-FNE-F8_CDS_2495 or acIII-FNE-F8_CDS_3352 or acIII-FNE-F8_CDS_3288 or acIII-FNE-F8_CDS_3192

198. FACOAL150(anteiso), EC 6.2.1.3
   ATP + CoA + H+ + fa4 → PPi + AMP + fa4coa  (cytosol)
   Genes: acIII-FNE-F8_CDS_4655 or acIII-FNE-F8_CDS_2982 or acIII-FNE-F8_CDS_2276

199. 10-methyl-trans-dodec-2-enoyl-ACP:NADP+ oxidoreductase (A-specific), EC 1.3.1.0
   NADPH + H+ + 10-methyl-trans-dodec-2-enoyl-ACP → NADP + 10-methyl-dodecanoyl-ACP  (cytosol)
   Genes: acIII-FNE-F8_CDS_3692

200. 10-methyl-dodecanoyl-ACP:malonyl-[acyl-carrier-protein] C-acyltransferase (decarboxylating), EC 2.3.1.0
   H+ + Malonyl-acyl-carrierprotein- + 10-methyl-dodecanoyl-ACP → CO2 + ACP + 12-methyl-3-oxo-tetra-decanoyl-ACP  (cytosol)
   Genes: (acIII-FNE-F8_CDS_4484 or acIII-FNE-F8_CDS_3895) and acIII-FNE-F8_CDS_3897

201. 12-methyl-3-oxo-tetra-decanoyl-ACP:NADP+ oxidoreductase, EC 1.1.1.0
   NADPH + H+ + 12-methyl-3-oxo-tetra-decanoyl-ACP ⇌ NADP + 12-methyl-3-hydroxy-tetra-decanoyl-ACP  (cytosol)
   Genes: acIII-FNE-F8_CDS_3241 or acIII-FNE-F8_CDS_3187 or acIII-FNE-F8_CDS_4707 or acIII-FNE-F8_CDS_3672 or acIII-FNE-F8_CDS_3464 or acIII-FNE-F8_CDS_4743 or acIII-FNE-F8_CDS_3011 or acIII-FNE-F8_CDS_3285 or acIII-FNE-F8_CDS_2656 or acIII-FNE-F8_CDS_2495 or acIII-FNE-F8_CDS_3352 or acIII-FNE-F8_CDS_3288 or acIII-FNE-F8_CDS_3192

202. palmitoyl-lipoteichoic acid synthesis (n=24), linked, N-acetylglucosamine substituted, EC 2.7.8.-
   24 UDP-N-acetylglucosamine + Palmitoyllipoteichoic acid (n=24), linked, unsubstituted ⇌ 24 UDP + Palmitoyllipoteichoic acid (n=24), linked, N-acetyl-D-glucosamine  (cytosol)
   Genes: acIII-FNE-F8_CDS_4006

203. 1-hexadec-7-enoyl-sn-glycerol 3-phosphate O-acyltransferase (n-C16:1), EC 2.3.1.51
   Hexadecenoyl-ACP + 1-hexadec-9-enoyl-sn-glycerol 3-phosphate → ACP + 1,2-dihexadec-9-enoyl-sn-glycerol 3-phosphate  (cytosol)
   Genes: acIII-FNE-F8_CDS_4298

204. CDP-diacylglycerol synthetase (n-C16:1), EC 2.7.7.41
   CTP + 1,2-dihexadec-9-enoyl-sn-glycerol 3-phosphate ⇌ PPi + CDP-1,2-dihexadec-9-enoylglycerol  (cytosol)
   Genes: acIII-FNE-F8_CDS_3443

205. 10-methyl-trans-undec-2-enoyl-ACP:NADP+ oxidoreductase (A-specific), EC 1.3.1.0
   NADPH + H+ + 10-methyl-trans-undec-2-enoyl-ACP → NADP + 10-methyl-undecanoyl-ACP  (cytosol)
   Genes: acIII-FNE-F8_CDS_3692

206. 10-methyl-undecanoyl-ACP:malonyl-[acyl-carrier-protein] C-acyltransferase (decarboxylating), EC 2.3.1.0
   H+ + Malonyl-acyl-carrierprotein- + 10-methyl-undecanoyl-ACP → CO2 + ACP + 12-methyl-3-oxo-tridecanoyl-ACP  (cytosol)
   Genes: (acIII-FNE-F8_CDS_4484 or acIII-FNE-F8_CDS_3895) and acIII-FNE-F8_CDS_3897

207. 12-methyl-3-oxo-tridecanoyl-ACP:NADP+ oxidoreductase, EC 1.1.1.0
   NADPH + H+ + 12-methyl-3-oxo-tridecanoyl-ACP ⇌ NADP + 12-methyl-3-hydroxy-tridecanoyl-ACP  (cytosol)
   Genes: acIII-FNE-F8_CDS_3241 or acIII-FNE-F8_CDS_3187 or acIII-FNE-F8_CDS_4707 or acIII-FNE-F8_CDS_3672 or acIII-FNE-F8_CDS_3464 or acIII-FNE-F8_CDS_4743 or acIII-FNE-F8_CDS_3011 or acIII-FNE-F8_CDS_3285 or acIII-FNE-F8_CDS_2656 or acIII-FNE-F8_CDS_2495 or acIII-FNE-F8_CDS_3352 or acIII-FNE-F8_CDS_3288 or acIII-FNE-F8_CDS_3192

208. adenylate kinase (Inorganic triphosphate)
   AMP + H+ + Triphosphate ⇌ ADP + PPi  (cytosol)
   Genes: acIII-FNE-F8_CDS_2791

209. Ferredoxin:NADP+ oxidoreductase, EC 1.18.1.2
   NADP + H+ + Reducedferredoxin ⇌ NADPH + Oxidizedferredoxin  (cytosol)
   Genes: acIII-FNE-F8_CDS_3342 or acIII-FNE-F8_CDS_3532

210. isotetradecanoyl-lipoteichoic acid synthesis (n=24), linked, N-acetylglucosamine substituted, EC 2.7.8.-
   24 UDP-N-acetylglucosamine + Isotetradecanoyllipoteichoic acid (n=24), linked, unsubstituted ⇌ 24 UDP + Isotetradecanoyllipoteichoic acid (n=24), linked, N-acetyl-D-glucosamine  (cytosol)
   Genes: acIII-FNE-F8_CDS_4006

211. 1L-myo-Inositol-1-phosphate lyase (isomerizing)
   Inositol 1-phosphate ⇌ D-glucose-6-phosphate  (cytosol)
   Genes: acIII-FNE-F8_CDS_3070

212. FACOAL170(anteiso), EC 6.2.1.3
   ATP + CoA + H+ + fa12 → PPi + AMP + fa12coa  (cytosol)
   Genes: acIII-FNE-F8_CDS_4655 or acIII-FNE-F8_CDS_2982 or acIII-FNE-F8_CDS_2276

213. 1-octadecanoyl-sn-glycerol 3-phosphate O-acyltransferase (n-C18:0), EC 2.3.1.51
   Octadecanoyl-ACP + 1-octadecanoyl-sn-glycerol 3-phosphate → ACP + 1,2-dioctadecanoyl-sn-glycerol 3-phosphate  (cytosol)
   Genes: acIII-FNE-F8_CDS_4298

214. isoheptadecanoyl-lipoteichoic acid synthesis (n=24), linked, N-acetylglucosamine substituted, EC 2.7.8.-
   24 UDP-N-acetylglucosamine + Isoheptadecanoyllipoteichoic acid (n=24), linked, unsubstituted ⇌ 24 UDP + Isoheptadecanoyllipoteichoic acid (n=24), linked, N-acetyl-D-glucosamine  (cytosol)
   Genes: acIII-FNE-F8_CDS_4006

215. Lysophospholipase L2 (2-acylglycerophosphotidate, n-C14:1), EC 3.1.1.5
   H2O + 2-tetradec-7-enoyl-sn-glycerol 3-phosphate → H+ + Glycerol-3-phosphate + tetradecenoate  (cytosol)
   Genes: acIII-FNE-F8_CDS_3225

216. Undecaprenyl-diphospho-N-acetylmuramoyl-(N-acetylglucosamine)-, EC 6.3.1.2
   ATP + NH3 + Undecaprenyl-diphospho-N-acetylmuramoyl-(N-acetylglucosamine)-L-alanyl-D-glutamyl-L-lysyl-D-alanyl-D-alanine → ADP + Phosphate + H+ + Undecaprenyl-diphospho-N-acetylmuramoyl-(N-acetylglucosamine)-L-alanyl-D-glutaminyl-L-lysyl-D-alanyl-D-alanine  (cytosol)
   Genes: acIII-FNE-F8_CDS_3807 or acIII-FNE-F8_CDS_3809 or acIII-FNE-F8_CDS_3287

217. 3-Hydroxy-2-methylpropanoate:NAD+ oxidoreductase, EC 1.1.1.31
   NAD + 3-Hydroxyisobutyrate ⇌ NADH + H+ + 3-Oxo-2-methylpropanoate  (cytosol)
   Genes: acIII-FNE-F8_CDS_3779

218. 2-Methyl-3-oxopropanoate:NAD+ oxidoreductase (CoA-propanoylating), EC 1.2.1.27
   NAD + CoA + 3-Oxo-2-methylpropanoate ⇌ NADH + CO2 + Propionyl-CoA  (cytosol)
   Genes: acIII-FNE-F8_CDS_3553

219. aldehyde dehydrogenase (aminoacetaldehyde, NAD)
   H2O + NAD + Aminoacetaldehyde → NADH + Glycine + 2 H+  (cytosol)
   Genes: acIII-FNE-F8_CDS_3902 or acIII-FNE-F8_CDS_4757 or acIII-FNE-F8_CDS_3945 or acIII-FNE-F8_CDS_3484 or acIII-FNE-F8_CDS_3670 or acIII-FNE-F8_CDS_4745 or acIII-FNE-F8_CDS_3944

220. aminopeptidase
   H2O + gly-pro-L → Glycine + H+ + L-Proline  (cytosol)
   Genes: acIII-FNE-F8_CDS_2655 or acIII-FNE-F8_CDS_4127 or (acIII-FNE-F8_CDS_2790 or acIII-FNE-F8_CDS_3812) or (acIII-FNE-F8_CDS_3801 or acIII-FNE-F8_CDS_2539)

221. aminopeptidase, EC 3.4.13.18
   H2O + Ala-Leu → L-Alanine + L-Leucine  (cytosol)
   Genes: acIII-FNE-F8_CDS_2655 or acIII-FNE-F8_CDS_4127 or (acIII-FNE-F8_CDS_2790 or acIII-FNE-F8_CDS_3812) or (acIII-FNE-F8_CDS_3801 or acIII-FNE-F8_CDS_2539)

222. 11-methyl-trans-dodec-2-enoyl-ACP:NADP+ oxidoreductase (A-specific), EC 1.3.1.0
   NADPH + H+ + 11-methyl-trans-dodec-2-enoyl-ACP → NADP + 11-methyl-dodecanoyl-ACP  (cytosol)
   Genes: acIII-FNE-F8_CDS_3692

223. 11-methyl-dodecanoyl-ACP:malonyl-[acyl-carrier-protein] C-acyltransferase (decarboxylating), EC 2.3.1.0
   H+ + Malonyl-acyl-carrierprotein- + 11-methyl-dodecanoyl-ACP → CO2 + ACP + 13-methyl-3-oxo-tetra-decanoyl-ACP  (cytosol)
   Genes: (acIII-FNE-F8_CDS_4484 or acIII-FNE-F8_CDS_3895) and acIII-FNE-F8_CDS_3897

224. 13-methyl-3-oxo-tetra-decanoyl-ACP:NADP+ oxidoreductase, EC 1.1.1.0
   NADPH + H+ + 13-methyl-3-oxo-tetra-decanoyl-ACP ⇌ NADP + 13-methyl-3-hydroxy-tetra-decanoyl-ACP  (cytosol)
   Genes: acIII-FNE-F8_CDS_3241 or acIII-FNE-F8_CDS_3187 or acIII-FNE-F8_CDS_4707 or acIII-FNE-F8_CDS_3672 or acIII-FNE-F8_CDS_3464 or acIII-FNE-F8_CDS_4743 or acIII-FNE-F8_CDS_3011 or acIII-FNE-F8_CDS_3285 or acIII-FNE-F8_CDS_2656 or acIII-FNE-F8_CDS_2495 or acIII-FNE-F8_CDS_3352 or acIII-FNE-F8_CDS_3288 or acIII-FNE-F8_CDS_3192

225. 1-tetradec-7-enoyl-sn-glycerol 3-phosphate O-acyltransferase (n-C14:1), EC 2.3.1.51
   Tetradecenoyl-ACP + 1-tetradec-7-enoyl-sn-glycerol 3-phosphate → ACP + 1,2-ditetradec-7-enoyl-sn-glycerol 3-phosphate  (cytosol)
   Genes: acIII-FNE-F8_CDS_4298

226. CDP-diacylglycerol synthetase (n-C14:1), EC 2.7.7.41
   CTP + 1,2-ditetradec-7-enoyl-sn-glycerol 3-phosphate ⇌ PPi + CDP-1,2-ditetradec-7-enoylglycerol  (cytosol)
   Genes: acIII-FNE-F8_CDS_3443

227. 8-methyl-trans-non-2-enoyl-ACP:NADP+ oxidoreductase (A-specific), EC 1.3.1.0
   NADPH + H+ + 8-methyl-trans-non-2-enoyl-ACP → NADP + 8-methyl-nonanoyl-ACP  (cytosol)
   Genes: acIII-FNE-F8_CDS_3692

228. 8-methyl-nonanoyl-ACP:malonyl-[acyl-carrier-protein] C-acyltransferase (decarboxylating), EC 2.3.1.0
   H+ + Malonyl-acyl-carrierprotein- + 8-methyl-nonanoyl-ACP → CO2 + ACP + 10-methyl-3-oxo-undecanoyl-ACP  (cytosol)
   Genes: (acIII-FNE-F8_CDS_4484 or acIII-FNE-F8_CDS_3895) and acIII-FNE-F8_CDS_3897

229. 10-methyl-3-oxo-undecanoyl-ACP:NADP+ oxidoreductase, EC 1.1.1.0
   NADPH + H+ + 10-methyl-3-oxo-undecanoyl-ACP ⇌ NADP + 10-methyl-3-hydroxy-undecanoyl-ACP  (cytosol)
   Genes: acIII-FNE-F8_CDS_3241 or acIII-FNE-F8_CDS_3187 or acIII-FNE-F8_CDS_4707 or acIII-FNE-F8_CDS_3672 or acIII-FNE-F8_CDS_3464 or acIII-FNE-F8_CDS_4743 or acIII-FNE-F8_CDS_3011 or acIII-FNE-F8_CDS_3285 or acIII-FNE-F8_CDS_2656 or acIII-FNE-F8_CDS_2495 or acIII-FNE-F8_CDS_3352 or acIII-FNE-F8_CDS_3288 or acIII-FNE-F8_CDS_3192

230. anteisopentadecanoyl-lipoteichoic acid synthesis (n=24), linked, N-acetylglucosamine substituted, EC 2.7.8.-
   24 UDP-N-acetylglucosamine + Anteisopentadecanoyllipoteichoic acid (n=24), linked, unsubstituted ⇌ 24 UDP + Anteisopentadecanoyllipoteichoic acid (n=24), linked, N-acetyl-D-glucosamine  (cytosol)
   Genes: acIII-FNE-F8_CDS_4006

231. Lysophospholipase L1 (2-acylglycerophosphotidate, n-C14:1) (periplasm), EC 3.1.1.5
   H2O + 1-tetradec-7-enoyl-sn-glycerol 3-phosphate → H+ + Glycerol-3-phosphate + tetradecenoate  (cytosol)
   Genes: acIII-FNE-F8_CDS_3225

232. Acetamide amidohydrolase, EC 3.5.1.4
   H2O + Acetamide → NH3 + Acetate  (cytosol)
   Genes: acIII-FNE-F8_CDS_4271

233. 1-tetradecanoyl-sn-glycerol 3-phosphate O-acyltransferase (n-C14:0), EC 2.3.1.51
   Myristoyl-ACP + 1-tetradecanoyl-sn-glycerol 3-phosphate → ACP + 1,2-ditetradecanoyl-sn-glycerol 3-phosphate  (cytosol)
   Genes: acIII-FNE-F8_CDS_4298

234. 6-methyl-trans-oct-2-enoyl-ACP:NADP+ oxidoreductase (A-specific), EC 1.3.1.0
   NADPH + H+ + 6-methyl-trans-oct-2-enoyl-ACP → NADP + 6-methyl-octanoyl-ACP  (cytosol)
   Genes: acIII-FNE-F8_CDS_3692

235. 6-methyl-octanoyl-ACP:malonyl-[acyl-carrier-protein] C-acyltransferase (decarboxylating), EC 2.3.1.0
   H+ + Malonyl-acyl-carrierprotein- + 6-methyl-octanoyl-ACP → CO2 + ACP + 8-methyl-3-oxo-decanoyl-ACP  (cytosol)
   Genes: (acIII-FNE-F8_CDS_4484 or acIII-FNE-F8_CDS_3895) and acIII-FNE-F8_CDS_3897

236. 8-methyl-3-oxo-decanoyl-ACP:NADP+ oxidoreductase, EC 1.1.1.0
   NADPH + H+ + 8-methyl-3-oxo-decanoyl-ACP ⇌ NADP + 8-methyl-3-hydroxy-decanoyl-ACP  (cytosol)
   Genes: acIII-FNE-F8_CDS_3241 or acIII-FNE-F8_CDS_3187 or acIII-FNE-F8_CDS_4707 or acIII-FNE-F8_CDS_3672 or acIII-FNE-F8_CDS_3464 or acIII-FNE-F8_CDS_4743 or acIII-FNE-F8_CDS_3011 or acIII-FNE-F8_CDS_3285 or acIII-FNE-F8_CDS_2656 or acIII-FNE-F8_CDS_2495 or acIII-FNE-F8_CDS_3352 or acIII-FNE-F8_CDS_3288 or acIII-FNE-F8_CDS_3192

237. (S,S)-Butane-2,3-diol:NAD+ oxidoreductase
   NAD + (S,S)-2,3-Butanediol ⇌ NADH + H+ + (S)-Acetoin  (cytosol)
   Genes: acIII-FNE-F8_CDS_2653 or acIII-FNE-F8_CDS_4379

238. isopentadecanoyl-lipoteichoic acid synthesis (n=24), linked, N-acetylglucosamine substituted, EC 2.7.8.-
   24 UDP-N-acetylglucosamine + Isopentadecanoyllipoteichoic acid (n=24), linked, unsubstituted ⇌ 24 UDP + Isopentadecanoyllipoteichoic acid (n=24), linked, N-acetyl-D-glucosamine  (cytosol)
   Genes: acIII-FNE-F8_CDS_4006

239. 9-methyl-trans-dec-2-enoyl-ACP:NADP+ oxidoreductase (A-specific), EC 1.3.1.0
   NADPH + H+ + 9-methyl-trans-dec-2-enoyl-ACP → NADP + 9-methyl-decanoyl-ACP  (cytosol)
   Genes: acIII-FNE-F8_CDS_3692

240. 9-methyl-decanoyl-ACP:malonyl-[acyl-carrier-protein] C-acyltransferase (decarboxylating), EC 2.3.1.0
   H+ + Malonyl-acyl-carrierprotein- + 9-methyl-decanoyl-ACP → CO2 + ACP + 11-methyl-3-oxo-dodecanoyl-ACP  (cytosol)
   Genes: (acIII-FNE-F8_CDS_4484 or acIII-FNE-F8_CDS_3895) and acIII-FNE-F8_CDS_3897

241. 11-methyl-3-oxo-dodecanoyl-ACP:NADP+ oxidoreductase, EC 1.1.1.0
   NADPH + H+ + 11-methyl-3-oxo-dodecanoyl-ACP ⇌ NADP + 11-methyl-3-hydroxy-dodecanoyl-ACP  (cytosol)
   Genes: acIII-FNE-F8_CDS_3241 or acIII-FNE-F8_CDS_3187 or acIII-FNE-F8_CDS_4707 or acIII-FNE-F8_CDS_3672 or acIII-FNE-F8_CDS_3464 or acIII-FNE-F8_CDS_4743 or acIII-FNE-F8_CDS_3011 or acIII-FNE-F8_CDS_3285 or acIII-FNE-F8_CDS_2656 or acIII-FNE-F8_CDS_2495 or acIII-FNE-F8_CDS_3352 or acIII-FNE-F8_CDS_3288 or acIII-FNE-F8_CDS_3192

242. Ferrocytochrome-c:oxygen oxidoreductase, EC 1.7.2.1, 1.9.3.1
   O2 + 4 H+ + 4 Cytochrome c2+ ⇌ 2 H2O + 4 Cytochrome c3+  (cytosol)
   Genes: acIII-FNE-F8_CDS_3697

243. O-Succinylbenzoyl-CoA 1,4-dihydroxy-2-naphthoate-lyase, EC 4.1.3.36
   Succinylbenzoyl-CoA → CoA + 1-4-Dihydroxy-2-naphthoate  (cytosol)
   Genes: acIII-FNE-F8_CDS_3331

244. (S)-2-methylbutanoyl-CoA:oxygen 2,3-oxidoreductase, EC 1.3.99.2
   O2 + 2 2-Methylbutyryl-CoA → 2 H2O + 2 Tiglyl-CoA  (cytosol)
   Genes: acIII-FNE-F8_CDS_4721

245. fumarate reductase, EC 1.3.99.1
   Fumarate + Menaquinol 8 ⇌ Succinate + Menaquinone 8  (cytosol)
   Genes: (acIII-FNE-F8_CDS_4547 and acIII-FNE-F8_CDS_4546) or (unknown gene and acIII-FNE-F8_CDS_4545 and unknown gene and acIII-FNE-F8_CDS_4544 and unknown genes or acIII-FNE-F8_CDS_4546

246. fumarate reductase, EC 1.3.99.1
   Fumarate + 2-Demethylmenaquinol 8 ⇌ Succinate + 2-Demethylmenaquinone 8  (cytosol)
   Genes: (acIII-FNE-F8_CDS_4547 and acIII-FNE-F8_CDS_4546) or acIII-FNE-F8_CDS_4546 or (unknown gene and acIII-FNE-F8_CDS_4545 and unknown gene and acIII-FNE-F8_CDS_4544 and unknown genes

247. NADH dehydrogenase (demethylmenaquinone-8 & 0 protons), EC 1.6.5.2, 1.6.5.3
   NADH + H+ + 2-Demethylmenaquinone 8 → NAD + 2-Demethylmenaquinol 8  (cytosol)
   Genes: acIII-FNE-F8_CDS_4368

248. NADH dehydrogenase (menaquinone-8 & 0 protons), EC 1.6.5.3
   NADH + H+ + Menaquinone 8 → NAD + Menaquinol 8  (cytosol)
   Genes: acIII-FNE-F8_CDS_4368

249. Malate dehydrogenase (menaquinone 8 as acceptor), EC 1.1.99.16
   L-Malate + Menaquinone 8 → Oxaloacetate + Menaquinol 8  (cytosol)
   Genes: acIII-FNE-F8_CDS_4589

250. L-Lactate dehydrogenase (menaquinone), EC 1.1.2.3
   L-Lactate + Menaquinone 8 → Pyruvate + Menaquinol 8  (cytosol)
   Genes: acIII-FNE-F8_CDS_4729 or acIII-FNE-F8_CDS_4086

251. cysteine synthase (Thiosulfate), EC 2.5.1.47, 2.5.1.49
   H2S2O3 + O-Acetyl-L-serine + trdrd → Acetate + Sulfite + L-Cysteine + trdox  (cytosol)
   Genes: acIII-FNE-F8_CDS_2929

252. peptide-methionine:thioredoxin-disulfide S-oxidoreductase, EC 1.8.4.12
   H2O + trdox + Peptide-L-methionine ⇌ trdrd + Peptide-L-methionine (R)-S-oxide  (cytosol)
   Genes: acIII-FNE-F8_CDS_2624

253. hydrogen peroxide reductase (thioredoxin), EC 1.11.1.-
   H2O2 + trdrd → 2 H2O + trdox  (cytosol)
   Genes: acIII-FNE-F8_CDS_2670 or acIII-FNE-F8_CDS_3075

254. L-Serine hydro-lyase (adding homocysteine), EC 4.2.1.22
   L-Serine + Homocysteine ⇌ H2O + Cystathionine  (cytosol)
   Genes: acIII-FNE-F8_CDS_3387

255. Cystathionine L-homocysteine-lyase (deaminating), EC 4.4.1.8
   H2O + Cystathionine → NH3 + Pyruvate + Homocysteine  (cytosol)
   Genes: acIII-FNE-F8_CDS_4806

256. Acetyl-CoA:carbon-dioxide ligase (ADP-forming), EC 6.4.1.2
   Acetyl-CoA + Carboxybiotin-carboxyl-carrier protein → Malonyl-CoA + Holo-[carboxylase]  (cytosol)
   Genes: acIII-FNE-F8_CDS_4522 and acIII-FNE-F8_CDS_4522

257. biotin-carboxyl-carrier-protein:carbon-dioxide ligase (ADP-forming), EC 6.3.4.14
   ATP + H2CO3 + Holo-[carboxylase] ⇌ ADP + Phosphate + H+ + Carboxybiotin-carboxyl-carrier protein  (cytosol)
   Genes: acIII-FNE-F8_CDS_4527 and acIII-FNE-F8_CDS_4527 and unknown genes